AGORA 1.03 Actinomyces georgiae DSM 6843, a genome-scale metabolic model of Actinomyces georgiae DSM 6843: subsystems with one or two reactions

Methane metabolism
1. 6-phospho-3-hexuloisomerase (6P3HXI)
   D-arabino-6-Phospho-hex-3-ulose <-> D-Fructose 6-phosphate  (cytosol)
   Genes: g.207006.CDS.1624 or g.207006.CDS.1056

beta-Alanine metabolism
1. Aminobutyraldehyde Dehydrogenase (ABUTD), EC 1.2.1.-, 1.2.1.19, 1.2.1.3
   4-Aminobutanal + Water + Nicotinamide adenine dinucleotide -> 4-Aminobutanoate + 2 proton + Nicotinamide adenine dinucleotide - reduced  (cytosol)
   Genes: g.207006.CDS.603
2. Aspartate 1-Decarboxylase (ASP1DC), EC 4.1.1.11, 4.1.1.15
   L-aspartate(1-) + proton -> beta-alanine + carbon dioxide  (cytosol)
   Genes: g.207006.CDS.849

Glutathione metabolism
1. Alanyl Aminopeptidase (Cys-Gly) (AMPTASECG), EC 3.4.11.1, 3.4.11.2, 3.4.11.23
   L-cysteinylglycine + Water -> L-cysteine + Glycine  (cytosol)
   Genes: (g.207006.CDS.745 or g.207006.CDS.1447) or (g.207006.CDS.971 or g.207006.CDS.1711)

Biotin metabolism
1. biotin-[acetyl-CoA-carboxylase] ligase, irreversible (BACCLi)
   Biotinyl-5-AMP + Diphosphate -> ATP + Biotin + proton  (cytosol)
   Genes: g.207006.CDS.941
2. biotin-carboxyl-carrier-protein:carbon-dioxide ligase (ADP-forming) (BTNCLi)
   Holocarboxylase (biotin covalent bound to Lys residue of apoC) + ATP + Bicarbonate -> ADP + Carboxybiotin-carboxyl-carrier protein + proton + hydrogenphosphate  (cytosol)
   Genes: g.207006.CDS.941 and g.207006.CDS.510 and unknown gene and g.207006.CDS.510

Benzoate degradation
1. 4-carboxymuconolactone decarboxylase (CMLDC), EC 4.1.1.44
   2-Carboxy-2,5-dihydro-5-oxofuran-2-acetate + proton -> 5-Oxo-4,5-dihydrofuran-2-acetate + carbon dioxide  (cytosol)
   Genes: g.207006.CDS.1048

Fatty acid oxidation
1. crotonobetainyl-CoA: carnitine CoA transferase (CRNCBCT), EC 2.8.3.21
   L-Carnitine + crotonobetainyl-CoA <-> L-Carnitinyl-CoA + crotonobetaine  (cytosol)
   Genes: g.207006.CDS.1958

Cholesterol metabolism
1. Dimethylallyltranstransferase (DMATT), EC 2.5.1.1
   Dimethylallyl diphosphate + Isopentenyl diphosphate -> Geranyl diphosphate + Diphosphate  (cytosol)
   Genes: unknown genes and (g.207006.CDS.1789 or g.207006.CDS.1763) and unknown gene
2. Geranyltranstransferase (GRTT), EC 2.5.1.10
   Geranyl diphosphate + Isopentenyl diphosphate -> Farnesyl diphosphate + Diphosphate  (cytosol)
   Genes: unknown genes and (g.207006.CDS.1763 or g.207006.CDS.1789)

Heme synthesis
1. Ferrochelatase, Cytosol (FCLTc)
   Fe2+ + Protoporphyrin -> 2 proton + Protoheme  (cytosol)
   Genes: g.207006.CDS.1950

Nucleotide sugar metabolism
1. Glucose-1-Phosphate Thymidylyltransferase (G1PTT), EC 2.7.7.24
   dTTP + D-Glucose 1-phosphate + proton -> dTDP-glucose(2-) + Diphosphate  (cytosol)
   Genes: g.207006.CDS.905
2. DTDPglucose 4, 6-Dehydratase (TDPGDH), EC 4.2.1.46
   dTDP-glucose(2-) -> dTDP-4-dehydro-6-deoxy-alpha-D-glucose(2-) + Water  (cytosol)
   Genes: g.207006.CDS.825

Ascorbate and aldarate metabolism
1. galactarate dehydratase (GALCTD), EC 4.2.1.42
   D-Galactarate -> 5-Dehydro-4-deoxy-D-glucarate + Water  (cytosol)
   Genes: g.207006.CDS.825

tRNA Charging
1. Glutamyl-tRNA synthetase (GLUTRS), EC 6.1.1, 6.1.1.17, 6.1.1.24
   ATP + L-glutamate(1-) + tRNA (Glu) -> AMP + L-Glutamyl-tRNA(Glu) + Diphosphate  (cytosol)
   Genes: g.207006.CDS.865

Tetrahydrobiopterin metabolism
1. GTP Cyclohydrolase I (GTPCI), EC 3.5.4.16
   GTP + Water -> 7,8-dihydroneopterin 3-triphosphate(4-) + Formate + proton  (cytosol)
   Genes: g.207006.CDS.1797

Squalene and cholesterol synthesis
1. Isopentenyl-Diphosphate D-Isomerase (IPDDI), EC 5.3.3.2
   Isopentenyl diphosphate <-> Dimethylallyl diphosphate  (cytosol)
   Genes: g.207006.CDS.1800
2. Mevalonate Kinase (ATP) Cytosol (MEVK1c)
   ATP + (R)-mevalonate -> (R)-5-phosphonatomevalonate(3-) + ADP + proton  (cytosol)
   Genes: g.207006.CDS.2050 or g.207006.CDS.1926

Lipopolysaccharide biosynthesis
1. 3-deoxy-manno-octulosonate cytidylyltransferase (KDOCT2), EC 2.7.7.38
   CTP + 3-Deoxy-D-manno-2-octulosonate -> CMP-3-deoxy-D-manno-octulosonate + Diphosphate  (cytosol)
   Genes: g.207006.CDS.1822
2. dTDP-4-dehydrorhamnose reductase, reversible (TDPDRRr)
   dTDP-4-dehydro-6-deoxy-L-mannose(2-) + proton + Nicotinamide adenine dinucleotide phosphate - reduced <-> dTDP-L-rhamnose + Nicotinamide adenine dinucleotide phosphate  (cytosol)
   Genes: g.207006.CDS.874 or g.207006.CDS.874

O-Glycan degradation
1. Sialidase, Cytosol (Neu2) (NEU23)
   GT1b + Water -> N-acetylneuraminate + GD1b  (cytosol)
   Genes: g.207006.CDS.275 or g.207006.CDS.121

Nitrogen metabolism
1. Nitrate reductase (Ubiquinol-8) (NO3R1)
   2 proton [cytosol] + Nitrate [cytosol] + Ubiquinol-8 [cytosol] -> Water [cytosol] + 2 proton [extracellular space] + Nitrite [cytosol] + Ubiquinone-8 [cytosol]
   Genes: g.207006.CDS.942 and g.207006.CDS.835 and g.207006.CDS.846 and g.207006.CDS.782
2. Nitrate reductase (Menaquinol-8) (NO3R2)
   2 proton [cytosol] + Menaquinol 8 [cytosol] + Nitrate [cytosol] -> Water [cytosol] + 2 proton [extracellular space] + Menaquinone 8 [cytosol] + Nitrite [cytosol]
   Genes: g.207006.CDS.835 and g.207006.CDS.942 and g.207006.CDS.782 and g.207006.CDS.846

Oxidative phosphorylation
1. Inorganic Diphosphatase (PPA), EC 3.6.1.1
   Water + Diphosphate -> proton + 2 hydrogenphosphate  (cytosol)
   Genes: g.207006.CDS.1823

Miscellaneous
1. Inorganic Triphosphatase (PPA2), EC 3.6.1.25
   Water + triphosphate(5-) -> proton + hydrogenphosphate + Diphosphate  (cytosol)

Vitamin A metabolism
1. Retinol Dehydrogenase (All-Trans) (RDH1), EC 1.1.1.1, 1.1.1.105
   Nicotinamide adenine dinucleotide + All-trans-Retinol <-> proton + Nicotinamide adenine dinucleotide - reduced + All-trans-Retinal  (cytosol)
   Genes: g.207006.CDS.522

Lipoate metabolism
1. RE1944 (RE1944C), EC 2.7.7.63, 6.3.1.20
   ATP + Lipoate <-> lipoyl-AMP(1-) + Diphosphate  (cytosol)
   Genes: g.207006.CDS.381

ROS detoxification
1. Superoxide Dismutase (SPODM), EC 1.15.1.1
   2 proton + 2 superoxide -> Hydrogen peroxide + O2  (cytosol)
   Genes: g.207006.CDS.457
2. hydrogen peroxide reductase (thioredoxin) (THIORDXi), EC 1.11.1.15, 1.11.1.16
   Hydrogen peroxide + Reduced thioredoxin -> 2 Water + Oxidized thioredoxin  (cytosol)
   Genes: g.207006.CDS.681

Plant polysaccharide degradation
1. sucrose hydrolyzing enzyme (SUCR), EC 2.4.1.10, 2.4.1.4, 2.4.1.9
   Water + Sucrose -> D-Fructose + D-glucose  (cytosol)
   Genes: (g.207006.CDS.1940 or g.207006.CDS.2091) or (g.207006.CDS.729 or g.207006.CDS.1549)

Others
1. Peptide-methionine thioredoxin-disulfide S-oxidoreductase (TRDOXOX)
   Water + Peptide-L-methionine + Oxidized thioredoxin <-> Peptide-L-methionine (R)-S-oxide + Reduced thioredoxin  (cytosol)
   Genes: g.207006.CDS.599

Sulfur metabolism
1. Thioredoxin reductase (EC 1.8.1.9) (TRDRr)
   proton + Nicotinamide adenine dinucleotide phosphate - reduced + Oxidized thioredoxin <-> Nicotinamide adenine dinucleotide phosphate + Reduced thioredoxin  (cytosol)
   Genes: g.207006.CDS.1234
2. Thiosulfate thiol sulfurtransferase (TSULST)
   2 Reduced glutathione + thiosulfate(2-) <-> Oxidized glutathione + Hydrogen sulfide + Sulfite  (cytosol)
   Genes: g.207006.CDS.482

Unassigned
1. ATP:(R)-Glycerate 3-Phosphotransferase Ec:2.7.1.31 (r0339)
   ATP + D-glycerate -> 3-Phospho-D-glycerate + ADP + proton  (cytosol)
   Genes: g.207006.CDS.338

CoA catabolism
1. ATP:Pantothenate 4-Phosphotransferase (r0679), EC 2.7.1.33
   N-[(R)-pantothenoyl]-L-cysteinate + ATP <-> N-((R)-4-Phosphopantothenoyl)-L-cysteine + ADP + proton  (cytosol)
   Genes: g.207006.CDS.54 or g.207006.CDS.1671

Bile acid synthesis
1. Alcohol Dehydrogenase Bile Acid Biosynthesis (r0739)
   Nicotinamide adenine dinucleotide + 5beta-cholestane-3alpha,7alpha,26-triol <-> proton + Nicotinamide adenine dinucleotide - reduced + 3alpha,7alpha-dihydroxy-5beta-cholestan-26-al  (cytosol)
   Genes: g.207006.CDS.522